Riboflavin metabolism - Wolbachia endosymbiont of Ostrinia scapulalis
KEGG pathway wek00740
Organism: Wolbachia endosymbiont of Ostrinia scapulalis (Prokaryotes > Bacteria > Alphaproteobacteria > Wolbachia)
Genes are placed on KEGG's reference pathway by orthology. The organism may not use every step.
Class: Metabolism > Metabolism of cofactors and vitamins

Riboflavin biosynthesis, plants and bacteria, GTP => riboflavin/FMN/FAD (module M00125, partly present)
1. GTP => 2,5-Diamino-6-(5-phospho-D-ribosylamino)pyrimidin-4(3H)-one. GTP + 4 H2O <=> Formate + 2,5-Diamino-6-(5-phospho-D-ribosylamino)pyrimidin-4(3H)-one + 2 Orthophosphate (R00425, EC 3.5.4.25). Catalysed by GTP cyclohydrolase II: M1L26_000427.
2. 2,5-Diamino-6-(5-phospho-D-ribosylamino)pyrimidin-4(3H)-one => 5-Amino-6-(5'-phosphoribosylamino)uracil. 2,5-Diamino-6-(5-phospho-D-ribosylamino)pyrimidin-4(3H)-one + H2O <=> 5-Amino-6-(5'-phosphoribosylamino)uracil + Ammonia (R03459, EC 3.5.4.26). Catalysed by diaminohydroxyphosphoribosylaminopyrimidine deaminase / 5-amino-6-(5-phosphoribosylamino)uracil reductase: ribD (M1L26_000015).
3. 5-Amino-6-(5'-phosphoribosylamino)uracil => 5-Amino-6-(5'-phospho-D-ribitylamino)uracil. 5-Amino-6-(5'-phospho-D-ribitylamino)uracil + NADP+ <=> 5-Amino-6-(5'-phosphoribosylamino)uracil + NADPH + H+ (R03458, EC 1.1.1.193). Catalysed by diaminohydroxyphosphoribosylaminopyrimidine deaminase / 5-amino-6-(5-phosphoribosylamino)uracil reductase: ribD.
4. 5-Amino-6-(5'-phospho-D-ribitylamino)uracil => 5-Amino-6-(1-D-ribitylamino)uracil. Reaction R07280. No gene is listed for this step.
5. New starting compound: D-Ribulose 5-phosphate => L-3,4-Dihydroxybutan-2-one 4-phosphate. D-Ribulose 5-phosphate <=> L-3,4-Dihydroxybutan-2-one 4-phosphate + Formate (R07281, EC 4.1.99.12). Catalysed by 3,4-dihydroxy 2-butanone 4-phosphate synthase: ribB (M1L26_000374).
6. 5-Amino-6-(1-D-ribitylamino)uracil + L-3,4-Dihydroxybutan-2-one 4-phosphate => 6,7-Dimethyl-8-(D-ribityl)lumazine. 5-Amino-6-(1-D-ribitylamino)uracil + L-3,4-Dihydroxybutan-2-one 4-phosphate <=> 6,7-Dimethyl-8-(D-ribityl)lumazine + 2 H2O + Orthophosphate (R04457, EC 2.5.1.78). Catalysed by 6,7-dimethyl-8-ribityllumazine synthase: M1L26_000683.
7. 6,7-Dimethyl-8-(D-ribityl)lumazine => Riboflavin. 2 6,7-Dimethyl-8-(D-ribityl)lumazine <=> Riboflavin + 5-Amino-6-(1-D-ribitylamino)uracil (R00066, EC 2.5.1.9). Catalysed by riboflavin synthase: M1L26_000308.
8. Riboflavin => FMN. ATP + Riboflavin <=> ADP + FMN (R00549, EC 2.7.1.26). Catalysed by riboflavin kinase / FMN adenylyltransferase: ribF (M1L26_000763).
9. FMN => FAD. ATP + FMN <=> Diphosphate + FAD (R00161, EC 2.7.7.2). Catalysed by riboflavin kinase / FMN adenylyltransferase: ribF.

Further reactions
  Dimethylallyl phosphate + Reduced FMN => Prenylated FMNH2. Dimethylallyl phosphate + Reduced FMN <=> Prenylated FMNH2 + Orthophosphate (R11225, EC 2.5.1.129). Catalysed by flavin prenyltransferase: M1L26_001086.
